cellulose synthesis in Arabidopsis thaliana
Subsystem of PlantCellRBA_with_BIGGid (RBAgroup/RBA-models), a genome-scale metabolic model of Arabidopsis thaliana. It holds 3 reactions and 10 genes.

- H2O, water + UDP-Glucose => Uridine diphosphate + Cellulose, 1 repeat units in the cytosol. cellulose synthase (EC 2.4.1.12), encoded by (CESA1 [AT4G32410]) or (CESA2 [AT4G39350]) or (CEV1 [AT5G05170]) or (CESA4 [AT5G44030]) or (CESA5 [AT5G09870]) or (CESA6 [AT5G64740]) or (IRX3 [AT5G17420]) or (IRX1 [AT4G18780]) or (CESA9 [AT2G21770]) or (CESA10 [AT2G25540]).
- UDP-Glucose + Cellulose, 1 repeat units => Uridine diphosphate + Cellulose, 2 repeat units in the cytosol. cellulose synthase (EC 2.4.1.12), encoded by (CESA1 [AT4G32410]) or (CESA2 [AT4G39350]) or (CEV1 [AT5G05170]) or (CESA4 [AT5G44030]) or (CESA5 [AT5G09870]) or (CESA6 [AT5G64740]) or (IRX3 [AT5G17420]) or (IRX1 [AT4G18780]) or (CESA9 [AT2G21770]) or (CESA10 [AT2G25540]).
- UDP-Glucose + Cellulose, 2 repeat units => Uridine diphosphate + Cellulose, 3 repeat units in the cytosol. cellulose synthase (EC 2.4.1.12), encoded by (CESA1 [AT4G32410]) or (CESA2 [AT4G39350]) or (CEV1 [AT5G05170]) or (CESA4 [AT5G44030]) or (CESA5 [AT5G09870]) or (CESA6 [AT5G64740]) or (IRX3 [AT5G17420]) or (IRX1 [AT4G18780]) or (CESA9 [AT2G21770]) or (CESA10 [AT2G25540]).

Genes: CESA1, CESA2, CEV1, CESA4, CESA5, CESA6, IRX3, IRX1, CESA9, CESA10